Glycerophospholipid metabolism in Bacillus anthracis str. Ames
Subsystem of Path2Models BMID000000140675, a genome-scale metabolic model of Bacillus anthracis str. Ames. It holds 24 reactions and 25 genes.
The model assigns no subsystems; reactions are grouped by the KEGG pathway of their KEGG reaction, so a group may be only a fragment of its pathway. Arrows are two-way because the pipeline did not curate directions.

- H(+) + CMP + 3-sn-phosphatidyl-L-serine ⇌ a CDP-diacylglycerol + L-serine in the intracellular. CDP-diacylglycerol:L-serine 3-phosphatidyltransferase (EC 2.7.8.8), encoded by BA_0959 or BA_1435.
- H(+) + diphosphate(3-) + a CDP-diacylglycerol ⇌ H(+) + a 1,2-diacylglycerol-3-phosphate + CTP(3-) in the intracellular. CTP:phosphatidate cytidyltransferase (EC 2.7.7.41), encoded by BA_3960.
- a 1,2-diacylglycerol-3-phosphate + CoA ⇌ 1-acyl-sn-glycerol 3-phosphate + acyl-CoA in the intracellular. acyl-CoA:1-acyl-sn-glycerol-3-phosphate 2-O-acyltransferase (EC 2.3.1.51), encoded by BA_0213 or BA_2240.
- CoA + 1-acyl-sn-glycerol 3-phosphate ⇌ acyl-CoA + sn-glycerol 3-phosphate(2-) in the intracellular. acyl-CoA:sn-glycerol-3-phosphate 1-O-acyltransferase (EC 2.3.1.15), encoded by BA_3374 or BA_3665 or BA_3991.
- H2O + sn-glycerol 3-phosphate(2-) ⇌ H(+) + 1,2-diacyl-sn-glycerol + sn-glycerol 3-phosphate(2-) in the intracellular. Phosphatidylglycerol cholinephosphohydrolase (EC 3.1.4.3), encoded by BA_0677.
- H(+) + a 1,2-diacylglycerol-3-phosphate + ADP ⇌ ATP + 1,2-diacyl-sn-glycerol in the intracellular. ATP:1,2-diacylglycerol 3-phosphotransferase (EC 2.7.1.107), encoded by BA_4526.
- H(+) + choline phosphate + 1,2-diacyl-sn-glycerol ⇌ a 1,2-diacyl-sn-glycero-3-phosphocholine + H2O in the intracellular. Phosphatidylcholine cholinephosphohydrolase (EC 3.1.4.3), encoded by BA_0677.
- H2O + sn-glycero-3-phosphoethanolamine zwitterion ⇌ phosphoethanolamine + 1,2-diacyl-sn-glycerol in the intracellular. Phosphatidylethanolamine ethanolaminephosphohydrolase (EC 3.1.4.3), encoded by BA_0677.
- 1,2-diacyl-sn-glycerol + phosphate ⇌ a 1,2-diacylglycerol-3-phosphate + H2O in the intracellular. 1,2-diacyl-sn-glycerol 3-phosphate phosphohydrolase (EC 3.1.3.4, 3.1.3.81), encoded by BA_4526.
- H(+) + a 1,2-diacylglycerol-3-phosphate + CDP ⇌ 1,2-diacyl-sn-glycerol + CTP(3-) in the intracellular. CTP:1,2-diacyl-sn-glycerol 3-phosphotransferase (EC 2.7.1.174), encoded by BA_4526.
- H2O + sn-glycero-3-phosphoethanolamine zwitterion ⇌ H(+) + ethanolamine + sn-glycerol 3-phosphate(2-) in the intracellular. sn-Glycero-3-phosphoethanolamine glycerophosphohydrolase (EC 3.1.4.2, 3.1.4.46), encoded by BA_0591 or BA_2668 or BA_3560 or BA_4391 or BA_5622.
- ethanolamine + 3-sn-phosphatidyl-L-serine ⇌ sn-glycero-3-phosphoethanolamine zwitterion + L-serine in the intracellular. L-1-phosphatidylethanolamine:L-serine phosphatidyltransferase (EC 2.7.8.29), encoded by BA_4565.
- H2O + 1-acyl-sn-glycero-3-phosphoethanolamine ⇌ H(+) + sn-glycero-3-phosphoethanolamine zwitterion + fatty acid anion in the intracellular. 1-Acyl-sn-glycero-3-phosphoethanolamine aldehydohydrolase (EC 3.1.1.5), encoded by BA_5009.
- H2O + 2-acyl-sn-glycero-3-phosphoethanolamine ⇌ sn-glycero-3-phosphoethanolamine zwitterion + fatty acid anion in the intracellular. L-2-Lysophosphatidylethanolamine aldehydohydrolase (EC 3.1.1.5), encoded by BA_5009.
- H2O + 2-acylglycerophosphocholine ⇌ H(+) + L-alpha-glycerophosphocholine + fatty acid anion in the intracellular. R02744 (EC 3.1.1.5), encoded by BA_5009.
- H2O + 1-acylglycerophosphocholine ⇌ L-alpha-glycerophosphocholine + fatty acid anion in the intracellular. 1-Acyl-sn-glycero-3-phosphocholine acylhydrolase (EC 3.1.1.4, 3.1.1.5), encoded by BA_5009.
- H2O + L-alpha-glycerophosphocholine ⇌ H(+) + sn-glycerol 3-phosphate(2-) + choline in the intracellular. sn-Glycero-3-phosphocholine glycerophosphohydrolase (EC 3.1.4.2, 3.1.4.46), encoded by BA_0591 or BA_2668 or BA_3560 or BA_4391 or BA_5622.
- H(+) + NADH(2-) + glycerone phosphate ⇌ sn-glycerol 3-phosphate(2-) + NAD(+) in the intracellular. sn-Glycerol-3-phosphate:NAD+ 2-oxidoreductase (EC 1.1.1.261, 1.1.1.8, 1.1.1.94), encoded by BA_1526.
- H(+) + NADPH + glycerone phosphate ⇌ NADP(+) + sn-glycerol 3-phosphate(2-) in the intracellular. sn-Glycerol-3-phosphate:NADP+ 2-oxidoreductase (EC 1.1.1.261, 1.1.1.94), encoded by BA_1526.
- H(+) + sn-glycerol 3-phosphate(2-) + FAD ⇌ H(+) + FADH2 + glycerone phosphate in the intracellular. sn-Glycerol-3-phosphate:(acceptor) 2-oxidoreductase (EC 1.1.5.3, 1.1.99.5), encoded by BA_1027.
- H(+) + CMP + 3-(3-sn-phosphatidyl)-sn-glycerol 1-phosphate ⇌ a CDP-diacylglycerol + sn-glycerol 3-phosphate(2-) in the intracellular. CDP-diacylglycerol:sn-glycerol-3-phosphate 3-phosphatidyltransferase (EC 2.7.8.5), encoded by BA_3917.
- H(+) + CMP + a cardiolipin ⇌ a CDP-diacylglycerol + sn-glycerol 3-phosphate(2-) in the intracellular. CDP-diacylglycerol:phosphatidylglycerol 3-phosphatidyltransferase (EC 2.7.8.-, 2.7.8.5), encoded by BA_0625 or BA_1204 or BA_1796 or BA_2054 or BA_5591.
- alditol + a cardiolipin ⇌ 2 sn-glycerol 3-phosphate(2-) in the intracellular. R07390 (EC 2.7.8.-), encoded by BA_0625 or BA_1204 or BA_1796 or BA_2054 or BA_5591.
- H(+) + 3-sn-phosphatidyl-L-serine ⇌ CO(2) + sn-glycero-3-phosphoethanolamine zwitterion in the intracellular. Phsophatidyl-L-serine carboxy-lyase (EC 4.1.1.65), encoded by BA_4565.